Non-homologous end-joining - Maribacter sp. 1_2014MBL_MicDiv
KEGG pathway marm03450
Organism: Maribacter sp. 1_2014MBL_MicDiv (Prokaryotes > Bacteria > Bacteroidota > Maribacter)
Genes are placed on KEGG's reference pathway by orthology. The organism may not use every step.
Class: Genetic Information Processing > Replication and repair

Nonhomologous end joining (NHEJ) eliminates DNA double-strand breaks (DSBs) by direct ligation. NHEJ involves binding of the KU heterodimer to double-stranded DNA ends, recruitment of DNA-PKcs (MRX complex in yeast), processing of ends, and recruitment of the DNA ligase IV (LIG4)-XRCC4 complex, which brings about ligation. A recent study shows that bacteria accomplish NHEJ using just two proteins (Ku and DNA ligase), whereas eukaryotes require many factors. NHEJ repairs DSBs at all stages of the cell cycle, bringing about the ligation of two DNA DSBs without the need for sequence homology, and so is error-prone.

## Genes
* YQ22_16385: DNA repair protein [K10979]
* YQ22_16380: ATP-dependent DNA ligase [K01971; EC 6.5.1.1]
